Steroid degradation in Jannaschia sp. (strain CCS1)
Subsystem of Path2Models BMID000000141848, a genome-scale metabolic model of Jannaschia sp. (strain CCS1). It holds 10 reactions and 4 genes.
The model assigns no subsystems; reactions are grouped by the KEGG pathway of their KEGG reaction, so a group may be only a fragment of its pathway. Arrows are two-way because the pipeline did not curate directions.

1. 3-Oxo-5alpha-steroid:(acceptor) delta4-oxidoreductase, EC 1.3.99.5
   5alpha-androstane-3,17-dione + an oxidized electron acceptor ⇌ androstenedione + AH2  (intracellular)

2. androstenedione:acceptor Delta1-oxidoreductase, EC 1.3.99.4
   androstenedione + an oxidized electron acceptor ⇌ AH2 + androsta-1,4-diene-3,17-dione  (intracellular)

3. androsta-1,4-diene-3,17-dione,NADH:oxygen oxidoreductase (9alpha-hydroxylating), EC 1.14.13.142
   H2O + 9alpha-hydroxyandrosta-1,4-diene-3,17-dione + NAD(+) ⇌ H(+) + NADH(2-) + androsta-1,4-diene-3,17-dione + dioxygen  (intracellular)
   Genes: MetaCyc_GI1R_658_MONOMER

4. dehydroepiandrosterone:NAD+ oxidoreductase, EC 1.1.1.145, 1.1.1.51
   H(+) + NADH(2-) + 5-androstene-3,17-dione ⇌ dehydroepiandrosterone + NAD(+)  (intracellular)
   Genes: MetaCyc_GI1R_248_MONOMER or MetaCyc_GI1R_3535_MONOMER

5. cholest-4-en-3-one,NADH:oxygen oxidoreductase (26-hydroxylating), EC 1.14.13.141
   H2O + 3-oxocholest-4-en-26-ol + NAD(+) ⇌ H(+) + NADH(2-) + dioxygen + cholest-4-en-3-one  (intracellular)
   Genes: MetaCyc_GI1R_2950_MONOMER

6. 3,4-Dihydroxy-9,10-secoandrosta-1,3,5(10)-triene-9,17-dione:oxygen 4,5-oxidoreductase (decyclizing), EC 1.13.11.25
   H(+) + 3-Hydroxy-5,9,17-trioxo-4,5:9,10-disecoandrosta-1(10),2-dien-4-oate ⇌ 3,4-dihydroxy-9,10-secoandrosta-1,3,5(10)-triene-9,17-dione + dioxygen  (intracellular)

7. 3-hydroxy-9,10-secoandrosta-1,3,5(10)-triene-9,17-dione,FMNH2:oxygen oxidoreductase, EC 1.14.14.12
   H(+) + H2O + 3,4-dihydroxy-9,10-secoandrosta-1,3,5(10)-triene-9,17-dione + flavin mononucleotide ⇌ FMNH2 + dioxygen + 3-hydroxy-9,10-secoandrosta-1,3,5(10)-triene-9,17-dione  (intracellular)

8. R09885
   3-hydroxy-9,10-secoandrosta-1,3,5(10)-triene-9,17-dione ⇌ 9alpha-hydroxyandrosta-1,4-diene-3,17-dione  (intracellular)

9. Testosterone:NADP+ 17-oxidoreductase, EC 1.1.1.239, 1.1.1.51, 1.1.1.62, 1.1.1.63, 1.1.1.64
   H(+) + androstenedione + NADPH ⇌ testosterone + NADP(+)  (intracellular)
   Genes: MetaCyc_GI1R_248_MONOMER or MetaCyc_GI1R_3535_MONOMER

10. 4,5:9,10-diseco-3-hydroxy-5,9,17-trioxoandrosta-1(10),2-diene-4-oate hydrolase ( (2Z,4Z)-2-hydroxyhexa-2,4-dienoate-forming), EC 3.7.1.17
   H2O + 3-Hydroxy-5,9,17-trioxo-4,5:9,10-disecoandrosta-1(10),2-dien-4-oate ⇌ H(+) + 2-Hydroxy-cis-hex-2,4-dienoate + 9,17-dioxo-1,2,3,4,10,19-hexanorandrostan-5-oate  (intracellular)